Pathway: Selenocompound metabolism - Brucella suis bv. 2 Bs364CITA
KEGG pathway bsuc00450
Organism: Brucella suis bv. 2 Bs364CITA (Prokaryotes > Bacteria > Alphaproteobacteria > Brucella)
Derived from the reference map by orthology, which does not show that the pathway is active here.
Class: Metabolism > Metabolism of other amino acids

## Reactions
- L-Selenocysteine => L-Alanine + Hydrogen selenide. L-Selenocysteine + Reduced acceptor <=> Hydrogen selenide + L-Alanine + Acceptor (R03599, EC 4.4.1.16). Catalysed by cysteine desulfurase / selenocysteine lyase: BSSP2_I0949.
- Selenate => Adenylyl selenate. ATP + Selenate <=> Diphosphate + Adenylyl selenate (R04929, EC 2.7.7.4). Catalysed by bifunctional enzyme CysN/CysC: cysN (BSSP2_I0191); sulfate adenylyltransferase subunit 2: cysD (BSSP2_I0190).
- L-Selenocystathionine => Selenohomocysteine. L-Selenocystathionine + H2O <=> Selenohomocysteine + Ammonia + Pyruvate (R04941, EC 4.4.1.13). Catalysed by cysteine-S-conjugate beta-lyase: metC (BSSP2_I0750).
- Selenohomocysteine => L-Selenomethionine. Selenohomocysteine + 5-Methyltetrahydropteroyltri-L-glutamate <=> L-Selenomethionine + Tetrahydropteroyltri-L-glutamate (R09365, EC 2.1.1.13). Catalysed by 5-methyltetrahydrofolate--homocysteine methyltransferase: metH (BSSP2_I0187).
- L-Selenomethionine => Methaneselenol. L-Selenomethionine + H2O <=> Methaneselenol + Ammonia + 2-Oxobutanoate (R04770, EC 4.4.1.11). Catalysed by methionine-gamma-lyase: BSSP2_I1771.
- L-Selenomethionine => Selenomethionyl-tRNA(Met). ATP + L-Selenomethionine + tRNA(Met) <=> AMP + Diphosphate + Selenomethionyl-tRNA(Met) (R04773, EC 6.1.1.10). Catalysed by methionyl-tRNA synthetase: metG (BSSP2_I1010).
- Selenite => Hydrogen selenide. Hydrogen selenide + 3 NADP+ + 3 H2O <=> Selenite + 3 NADPH + 5 H+ (R03596, EC 1.8.1.9). Catalysed by thioredoxin reductase (NADPH): BSSP2_I1520.
- Methylselenic acid => Methaneselenol. 2 NADPH + 2 H+ + Methylselenic acid <=> 2 NADP+ + 2 H2O + Methaneselenol (R09372, EC 1.8.1.9). Catalysed by thioredoxin reductase (NADPH): BSSP2_I1520.

## Compounds on the reference map, across all species
Protein; L-Alanine; Hydrogen selenide; Dimethyl selenide; Selenophosphoric acid; L-Selenomethionine; Selenomethionyl-tRNA(Met); Selenite; Adenylyl selenate; L-Selenocysteine; Se-Methyl-L-selenocysteine; Se-Methylselenomethionine; gamma-Glutamyl-Se-methylselenocysteine; Selenate; Selenohomocysteine; L-Selenocystathionine; Methaneselenol; L-Seryl-tRNA(Sec); L-Selenocysteinyl-tRNA(Sec); O-Phosphoseryl-tRNA(Sec); Selenodiglutathione; Glutathioselenol; Trimethylselenonium; 1-Methylseleno-N-acetyl-D-galactosamine; Methylselenic acid; Methylselenopyruvate; Methylselenocysteine Se-oxide
